The Consensus Genome-Scale Metabolic Model of Yeast (hongzhonglu/digital_cell_course): Pentose and glucuronate interconversions
Organism: Saccharomyces cerevisiae S288C
6 reactions and 2 genes.

- H+ + L-arabinose + NADPH => L-arabinitol + NADP(+) in the cytoplasm. arabinose reductase (EC 1.1.1.-, 1.1.1.21), encoded by GRE3 [YHR104W]. KEGG R01759; MetaNetX MNXR107158.
- L-arabinitol + NAD => H+ + NADH + L-xylulose in the cytoplasm. L-arabinitol:NAD+ 4-oxidoreductase (L-xylulose-forming) (EC 1.1.1.12), no gene assigned. KEGG R01903; MetaNetX MNXR137988. added after the Biolog update (PR #149); rhea:16381;D-arabinose_C Source | MetaNetX ID curated (PR #220)
- H+ + NADPH + L-xylulose <=> NADP(+) + xylitol in the cytoplasm. Xylitol:NADP+ 4-oxidoreductase (L-xylulose-forming) (EC 1.1.1.10), no gene assigned. KEGG R01904; MetaNetX MNXR105265. added after the Biolog update (PR #149); rhea:17025;D-arabinose_C Source
- D-xylose + H+ + NADPH => NADP(+) + xylitol in the cytoplasm. xylose reductase (EC 1.1.1.-, 1.1.1.21), encoded by GRE3 [YHR104W]. KEGG R01431; MetaNetX MNXR105261.
- NAD + D-arabinitol => D-xylulose + H+ + NADH in the cytoplasm. D-arabinitol:NAT 4-oxidoreductase (EC 1.1.1.11), no gene assigned. KEGG R05604; MetaNetX MNXR95188. added after the Biolog update (PR #149); rhea:17921;D-arabinose_C Source
- ATP + D-xylulose => ADP + D-xylulose 5-phosphate + H+ in the cytoplasm. xylulokinase (EC 2.7.1.17), encoded by XKS1 [YGR194C]. KEGG R01639; MetaNetX MNXR105255.